One subsystem of 29394.0 (lanl/friendlyNets), a genome-scale metabolic model of Dolosigranulum pigrum: 6 reactions and 6 genes.
The model file names no subsystems; reactions are grouped by the subsystem or pathway that their identifiers have in BiGG, VMH, KEGG or MetaCyc, so a group may be only a fragment of its pathway.

reaction | equation | compartment | EC | gene rule | PMID
(S)-lactaldehyde:NAD+ oxidoreductase | H2O + NAD + L-Lactaldehyde ⇌ NADH + 2 H+ + L-Lactate | cytosol | 1.2.1.-, 1.2.1.21, 1.2.1.22 | WP_244304310.1 | -
Acetyl phosphate phosphohydrolase | H2O + Acetylphosphate → Phosphate + Acetate + H+ | cytosol | 3.6.1.7 | WP_244304288.1 | -
(S)-Malate:NADP+ oxidoreductase(oxaloacetate-decarboxylating) | NADP + L-Malate → NADPH + CO2 + Pyruvate | cytosol | 1.1.1.40 | WP_172763469.1 | -
(R)-S-Lactoylglutathione hydrolase | (R)-S-Lactoylglutathione + H2O → GSH + H+ + D-Lactate | cytosol | 3.1.2.6 | WP_112787971.1 | -
(R)-S-Lactoylglutathione methylglyoxal-lyase (isomerizing) | (R)-S-Lactoylglutathione ⇌ GSH + 2-Oxopropanal | cytosol | 4.4.1.5 | gloA [WP_112767566.1] | -
Acetyl-CoA:formate C-acetyltransferase | Acetyl-CoA + Formate → CoA + Pyruvate | cytosol | 2.3.1.54 | WP_172763399.1 | -

Genes: WP_244304310.1, WP_244304288.1, WP_172763469.1, WP_112787971.1, WP_172763399.1, gloA

Subsystem: Pyruvate metabolism